Pathway: Nicotinate and nicotinamide metabolism - Nitratidesulfovibrio vulgaris RCH1
KEGG pathway dvg00760
Organism: Nitratidesulfovibrio vulgaris RCH1 (Prokaryotes > Bacteria > Thermodesulfobacteriota > Nitratidesulfovibrio)
The steps and any description are KEGG's general ones. This genome's genes are matched to them by orthology.
Class: Metabolism > Metabolism of cofactors and vitamins

NAD biosynthesis, aspartate => quinolinate => NAD (module M00115, complete in this genome)
(1) L-Aspartate => Iminoaspartate. L-Aspartate + Oxygen <=> Iminoaspartate + Hydrogen peroxide (R00481, EC 1.4.3.16). Catalysed by L-aspartate oxidase: Deval_1494, Deval_2855.
(2) Iminoaspartate => Quinolinate. Quinolinate + 2 H2O + Orthophosphate <=> Iminoaspartate + Glycerone phosphate (R04292, EC 2.5.1.72). Catalysed by quinolinate synthase: Deval_1495.
(3) Quinolinate => Nicotinate D-ribonucleotide. Nicotinate D-ribonucleotide + Diphosphate + CO2 <=> Quinolinate + 5-Phospho-alpha-D-ribose 1-diphosphate (R03348, EC 2.4.2.19). Catalysed by nicotinate-nucleotide pyrophosphorylase (carboxylating): Deval_1496.
(4) Nicotinate D-ribonucleotide <=> Deamino-NAD+. ATP + Nicotinate D-ribonucleotide <=> Diphosphate + Deamino-NAD+ (R03005, EC 2.7.7.18). Catalysed by nicotinate-nucleotide adenylyltransferase: Deval_1357.
(5) Deamino-NAD+ => NAD+. ATP + Deamino-NAD+ + L-Glutamine + H2O <=> AMP + Diphosphate + NAD+ + L-Glutamate (R00257, EC 6.3.5.1). Catalysed by NAD+ synthase (glutamine-hydrolysing): Deval_1683.

Further reactions
Nicotinate D-ribonucleotide => Nicotinate D-ribonucleoside. Nicotinate D-ribonucleotide + H2O <=> Nicotinate D-ribonucleoside + Orthophosphate (R03346, EC 3.1.3.5). Catalysed by 5'/3'-nucleotidase: Deval_1991.
Nicotinate D-ribonucleoside <=> Nicotinate. Nicotinate D-ribonucleoside + Orthophosphate <=> Nicotinate + alpha-D-Ribose 1-phosphate + H+ (R02295, EC 2.4.2.1). Catalysed by purine-nucleoside phosphorylase: Deval_2076.
Deamino-NAD+ => Nicotinate D-ribonucleotide. Deamino-NAD+ + H2O <=> AMP + Nicotinate D-ribonucleotide (R03004, EC 3.6.1.9). Catalysed by nucleoside triphosphate diphosphatase: Deval_1094.
NAD+ => Nicotinamide D-ribonucleotide. NAD+ + H2O <=> AMP + Nicotinamide D-ribonucleotide (R00103, EC 3.6.1.9). Catalysed by nucleoside triphosphate diphosphatase: Deval_1094.
Nicotinamide D-ribonucleotide <=> NAD+. ATP + Nicotinamide D-ribonucleotide <=> Diphosphate + NAD+ (R00137, EC 2.7.7.18). Catalysed by nicotinate-nucleotide adenylyltransferase: Deval_1357.
NAD+ => NADP+. ATP + NAD+ <=> ADP + NADP+ (R00104, EC 2.7.1.23). Catalysed by NAD+ kinase: Deval_1419.
Nicotinamide D-ribonucleotide => Nicotinate D-ribonucleotide. Nicotinamide D-ribonucleotide + H2O <=> Nicotinate D-ribonucleotide + Ammonia (R02322, EC 3.5.1.42). Catalysed by nicotinamide-nucleotide amidase: Deval_0952.
Nicotinamide D-ribonucleotide => Nicotinamide-beta-riboside. Nicotinamide D-ribonucleotide + H2O <=> Nicotinamide-beta-riboside + Orthophosphate (R02323, EC 3.1.3.5). Catalysed by 5'/3'-nucleotidase: Deval_1991.
Nicotinamide-beta-riboside <=> Nicotinamide. Nicotinamide-beta-riboside + Orthophosphate <=> Nicotinamide + alpha-D-Ribose 1-phosphate (R02294, EC 2.4.2.1). Catalysed by purine-nucleoside phosphorylase: Deval_2076.

Modules complete in this genome
NAD biosynthesis, aspartate => quinolinate => NAD (M00115)
